SRR9219867.asm1 (Gibbons-Lab/2021_microbiome_course_data): Alternate Carbon source
Organism: an organism or community that the file does not name
3 reactions and 4 genes.
The model file names no subsystems; reactions are grouped by the subsystem or pathway that their identifiers have in BiGG, VMH, KEGG or MetaCyc, so a group may be only a fragment of its pathway.

reaction | equation | compartment | EC | gene rule | PMID
GALAMPTSpp: D Galactosamine transport via PEPPyr  periplasm | D Galactosamine C6H13NO5 [periplasm] + Phosphoenolpyruvate [cytosol] => D Galactosamine 6 phosphate C6H14NO8P [cytosol] + Pyruvate [cytosol] | several | - | k141_63_77 and k141_63_78 and k141_78_38 | -
GALAM6PISO: N Acetyl D Galactosamine 6 phosphate isomerase | D Galactosamine 6 phosphate C6H14NO8P + H2O => Ammonium + D-Tagatose 6-phosphate | cytosol | 5.3.1.- | k141_63_76 | -
RAFHpp: Raffinose hydrolase | H2O + Raffinose => D-Fructose + Melibiose | periplasm | 3.2.1.26 | - | -

Genes: k141_63_76, k141_63_77, k141_63_78, k141_78_38